One subsystem of GCA_003086375-draft (mjrimon/Sulfolobus-panGEM), a genome-scale metabolic model of an organism or community that the file does not name: 3 reactions and 2 genes.

- NH3 + ATP + L-Glutamate => H+ + ADP + Phosphate + L-Glutamine in the cytosol. L-Glutamate:ammonia ligase (ADP-forming) (EC 6.3.1.2), encoded by PVU69373.1 or PVU70516.1.
- NH3 + ATP + Undecaprenyl-diphospho-N-acetylmuramoyl-(N-acetylglucosamine)-L-alanyl-D-glutamyl-L-lysyl-D-alanyl-D-alanine => H+ + ADP + Phosphate + Undecaprenyl-diphospho-N-acetylmuramoyl-(N-acetylglucosamine)-L-alanyl-D-glutaminyl-L-lysyl-D-alanyl-D-alanine in the cytosol. glutamine synthetase, putative (EC 6.3.1.2), encoded by PVU69373.1 or PVU70516.1.
- NH3 + ATP + Undecaprenyl-diphospho-N-acetylmuramoyl--N-acetylglucosamine-L-ala-D-glu-meso-2-6-diaminopimeloyl-D-ala-D-ala => H+ + ADP + Phosphate + Undecaprenyl-diphospho-N-acetylmuramoyl-(N-acetylglucosamine)-L-alanyl-D-glutaminyl-meso-2,6-diaminopimeloyl-D-alanyl-D-alanine in the cytosol. glutamine synthetase, putative (EC 6.3.1.2), encoded by PVU69373.1 or PVU70516.1.

Subsystem: ammonia assimilation cycle III